Escherichia coli str. K-12 substr. MG1655 (brsynth/rpExtractSink): seed:D-galactarate, D-glucarate and D-glycerate catabolism/Galactarate to Dioxopentanoate
Organism: Escherichia coli K-12
3 reactions and 4 genes.
The model file names no subsystems; reactions are grouped by the subsystem or pathway that their identifiers have in BiGG, VMH, KEGG or MetaCyc, so a group may be only a fragment of its pathway.

reaction | equation | compartment | EC | gene rule | PMID
RE115511D | galactarate -> H2O + 5-dehydro-4-deoxy-D-glucarate | cytoplasm | 4.2.1.42 | GARD_ECOLI | -
R3BECC731 | 5-dehydro-4-deoxy-D-glucarate -> pyruvate + 2-hydroxy-3-oxopropanoate | cytoplasm | 4.1.2.20 | GARL_ECOLI | -
RE4767C03 | D-glucarate -> H2O + 5-dehydro-4-deoxy-D-glucarate | cytoplasm | 4.2.1.40 | GUDD_ECOLI or GUDX_ECOLI | -